A KEGG organism pathway
Organism: Brachybacterium sp. NBEC-018 (Prokaryotes > Bacteria > Actinomycetota > Brachybacterium)
The steps and any description are KEGG's general ones. This genome's genes are matched to them by orthology.
Only part of this genome's gene assignments is listed here.

## Reaction sequence 1
1) L-Glutamyl-tRNA(Glu) => (S)-4-Amino-5-oxopentanoate. L-Glutamyl-tRNA(Glu) + NADPH + H+ <=> (S)-4-Amino-5-oxopentanoate + tRNA(Glu) + NADP+ (R04109, EC 1.2.1.70). Catalysed by glutamyl-tRNA reductase: NLU66_06210.
2) (S)-4-Amino-5-oxopentanoate => 5-Aminolevulinate. 5-Aminolevulinate <=> (S)-4-Amino-5-oxopentanoate (R02272, EC 5.4.3.8). Catalysed by glutamate-1-semialdehyde 2,1-aminomutase: hemL (NLU66_06170).
3) 5-Aminolevulinate => Porphobilinogen. 2 5-Aminolevulinate <=> Porphobilinogen + 2 H2O (R00036, EC 4.2.1.24). Catalysed by porphobilinogen synthase: hemB (NLU66_06175).
4) Porphobilinogen => Hydroxymethylbilane. 4 Porphobilinogen + H2O <=> Hydroxymethylbilane + 4 Ammonia (R00084, EC 2.5.1.61). Catalysed by hydroxymethylbilane synthase: hemC (NLU66_06185).
5) Hydroxymethylbilane => Uroporphyrinogen III. Hydroxymethylbilane <=> Uroporphyrinogen III + H2O (R03165, EC 4.2.1.75). Catalysed by uroporphyrinogen-III synthase: NLU66_06180, NLU66_06220, NLU66_10980.
6) Uroporphyrinogen III => Precorrin 2. 2 S-Adenosyl-L-methionine + Uroporphyrinogen III <=> 2 S-Adenosyl-L-homocysteine + Precorrin 2 (R03194, EC 2.1.1.107). Catalysed by uroporphyrin-III C-methyltransferase / precorrin-2 dehydrogenase / sirohydrochlorin ferrochelatase: cobA (NLU66_10975).
7) Precorrin 2 => Sirohydrochlorin. Precorrin 2 + NAD+ <=> Sirohydrochlorin + NADH + H+ (R03947, EC 1.3.1.76). Catalysed by uroporphyrin-III C-methyltransferase / precorrin-2 dehydrogenase / sirohydrochlorin ferrochelatase: cobA.
8) Sirohydrochlorin => Siroheme. Siroheme + 2 H+ <=> Fe2+ + Sirohydrochlorin (R02864, EC 4.99.1.4). Catalysed by uroporphyrin-III C-methyltransferase / precorrin-2 dehydrogenase / sirohydrochlorin ferrochelatase: cobA.

## Reaction sequence 2
1) Pantothenate => D-4'-Phosphopantothenate. ATP + Pantothenate <=> ADP + D-4'-Phosphopantothenate (R03018, EC 2.7.1.33). Catalysed by type I pantothenate kinase: coaA (NLU66_07995).
2) D-4'-Phosphopantothenate => (R)-4'-Phosphopantothenoyl-L-cysteine. CTP + D-4'-Phosphopantothenate + L-Cysteine <=> CMP + Diphosphate + (R)-4'-Phosphopantothenoyl-L-cysteine (R04231, EC 6.3.2.5). Catalysed by phosphopantothenoylcysteine decarboxylase / phosphopantothenate---cysteine ligase: coaBC (NLU66_12570).
3) (R)-4'-Phosphopantothenoyl-L-cysteine => Pantetheine 4'-phosphate. (R)-4'-Phosphopantothenoyl-L-cysteine <=> Pantetheine 4'-phosphate + CO2 (R03269, EC 4.1.1.36). Catalysed by phosphopantothenoylcysteine decarboxylase / phosphopantothenate---cysteine ligase: coaBC.
4) Pantetheine 4'-phosphate => Dephospho-CoA. ATP + Pantetheine 4'-phosphate <=> Diphosphate + Dephospho-CoA (R03035, EC 2.7.7.3). Catalysed by pantetheine-phosphate adenylyltransferase: coaD (NLU66_10485).
5) Dephospho-CoA => CoA. ATP + Dephospho-CoA <=> ADP + CoA (R00130, EC 2.7.1.24). Catalysed by dephospho-CoA kinase: coaE (NLU66_12440).

## Reaction sequence 3
1) Octanoyl-[acp] => [Lipoyl-carrier protein E2]-N6-octanoyl-L-lysine. Octanoyl-[acp] + Lipoyl-carrier protein E2 <=> [Lipoyl-carrier protein E2]-N6-octanoyl-L-lysine + Acyl-carrier protein (R12427, EC 2.3.1.181). Catalysed by lipoyl(octanoyl) transferase: lipB (NLU66_11670).
2) [Lipoyl-carrier protein E2]-N6-octanoyl-L-lysine => Enzyme N6-(dihydrolipoyl)lysine. [Lipoyl-carrier protein E2]-N6-octanoyl-L-lysine + [Fe-S] cluster scaffold protein carrying a [4Fe-4S]2+ cluster + 2 S-Adenosyl-L-methionine + 2 Reduced [2Fe-2S] ferredoxin + 8 H+ <=> Enzyme N6-(dihydrolipoyl)lysine + [Fe-S] cluster scaffold protein + 2 Hydrogen sulfide + 4 Fe2+ + 2 L-Methionine + 2 5'-Deoxyadenosine + 2 Oxidized [2Fe-2S] ferredoxin (R12423, EC 2.8.1.8). Catalysed by lipoyl synthase: lipA (NLU66_11665).
3) From the substrate of step 1: Octanoyl-[acp] => [Glycine cleavage system H]-N6-octanoyl-L-lysine. Octanoyl-[acp] + Glycine cleavage system H <=> [Glycine cleavage system H]-N6-octanoyl-L-lysine + Acyl-carrier protein (R12428, EC 2.3.1.181). Catalysed by lipoyl(octanoyl) transferase: lipB.
4) [Glycine cleavage system H]-N6-octanoyl-L-lysine => Dihydrolipoylprotein. [Glycine cleavage system H]-N6-octanoyl-L-lysine + [Fe-S] cluster scaffold protein carrying a [4Fe-4S]2+ cluster + 2 S-Adenosyl-L-methionine + 2 Reduced [2Fe-2S] ferredoxin + 8 H+ <=> Dihydrolipoylprotein + [Fe-S] cluster scaffold protein + 2 Hydrogen sulfide + 4 Fe2+ + 2 L-Methionine + 2 5'-Deoxyadenosine + 2 Oxidized [2Fe-2S] ferredoxin (R12424, EC 2.8.1.8). Catalysed by lipoyl synthase: lipA.

## Reaction sequence 4 (genes listed for only part of it)
1) IMP => N6-(1,2-Dicarboxyethyl)-AMP. Reaction R01135.
2) N6-(1,2-Dicarboxyethyl)-AMP => AMP. N6-(1,2-Dicarboxyethyl)-AMP <=> Fumarate + AMP (R01083, EC 4.3.2.2). Catalysed by adenylosuccinate lyase: purB (NLU66_06685).
3) AMP => ADP. Reaction R00127 or R00333.
4) ADP => ATP. ATP + NDP <=> ADP + Nucleoside triphosphate (R00331, EC 2.7.4.6). Catalysed by nucleoside-diphosphate kinase: ndk (NLU66_15145).

## Reaction sequence 5 (genes listed for only part of it)
1) L-Glutamate => L-Glutamyl-tRNA(Glu). tRNA(Glu) + L-Glutamate + ATP <=> L-Glutamyl-tRNA(Glu) + Diphosphate + AMP (R05578, EC 6.1.1.17). Catalysed by glutamyl-tRNA synthetase: gluQRS (NLU66_02040), gltX (NLU66_10335).
2) L-Glutamyl-tRNA(Glu) => (S)-4-Amino-5-oxopentanoate. Reaction R04109 (NLU66_06210), as in step 1 of reaction sequence 1.
3) (S)-4-Amino-5-oxopentanoate => 5-Aminolevulinate. Reaction R02272 (hemL), as in step 2 of reaction sequence 1.
4) 5-Aminolevulinate => Porphobilinogen. Reaction R00036 (hemB), as in step 3 of reaction sequence 1.
5) Porphobilinogen => Hydroxymethylbilane. Reaction R00084 (hemC), as in step 4 of reaction sequence 1.
6) Hydroxymethylbilane => Uroporphyrinogen III. Reaction R03165 (NLU66_06180, NLU66_06220, NLU66_10980), as in step 5 of reaction sequence 1.
7) Uroporphyrinogen III => Coproporphyrinogen III. Uroporphyrinogen III <=> Coproporphyrinogen III + 4 CO2 (R03197, EC 4.1.1.37). Catalysed by uroporphyrinogen decarboxylase: hemE (NLU66_06205).
8) Coproporphyrinogen III => Protoporphyrinogen IX. Reaction R03220 or R06895.
9) Protoporphyrinogen IX => Protoporphyrin. Protoporphyrinogen IX + 3 Quinone <=> Protoporphyrin + 3 Hydroquinone (R09489, EC 1.3.5.3). Catalysed by menaquinone-dependent protoporphyrinogen oxidase: NLU66_02895.
10) Protoporphyrin => Heme. Protoporphyrin + Fe2+ <=> Heme + 2 H+ (R00310, EC 4.98.1.1). Catalysed by protoporphyrin/coproporphyrin ferrochelatase: NLU66_06190.

## Reaction sequence 6 (genes listed for only part of it)
1) GTP => 2,5-Diamino-6-(5-phospho-D-ribosylamino)pyrimidin-4(3H)-one. GTP + 4 H2O <=> Formate + 2,5-Diamino-6-(5-phospho-D-ribosylamino)pyrimidin-4(3H)-one + 2 Orthophosphate (R00425, EC 3.5.4.25). Catalysed by 3,4-dihydroxy 2-butanone 4-phosphate synthase / GTP cyclohydrolase II: ribA (NLU66_05800).
2) 2,5-Diamino-6-(5-phospho-D-ribosylamino)pyrimidin-4(3H)-one => 5-Amino-6-(5'-phosphoribosylamino)uracil. 2,5-Diamino-6-(5-phospho-D-ribosylamino)pyrimidin-4(3H)-one + H2O <=> 5-Amino-6-(5'-phosphoribosylamino)uracil + Ammonia (R03459, EC 3.5.4.26). Catalysed by diaminohydroxyphosphoribosylaminopyrimidine deaminase / 5-amino-6-(5-phosphoribosylamino)uracil reductase: ribD (NLU66_05790).
3) 5-Amino-6-(5'-phosphoribosylamino)uracil => 5-Amino-6-(5'-phospho-D-ribitylamino)uracil. 5-Amino-6-(5'-phospho-D-ribitylamino)uracil + NADP+ <=> 5-Amino-6-(5'-phosphoribosylamino)uracil + NADPH + H+ (R03458, EC 1.1.1.193). Catalysed by diaminohydroxyphosphoribosylaminopyrimidine deaminase / 5-amino-6-(5-phosphoribosylamino)uracil reductase: ribD.
4) 5-Amino-6-(5'-phospho-D-ribitylamino)uracil => 5-Amino-6-(1-D-ribitylamino)uracil. Reaction R07280.
5) New starting compound: D-Ribulose 5-phosphate => L-3,4-Dihydroxybutan-2-one 4-phosphate. D-Ribulose 5-phosphate <=> L-3,4-Dihydroxybutan-2-one 4-phosphate + Formate (R07281, EC 4.1.99.12). Catalysed by 3,4-dihydroxy 2-butanone 4-phosphate synthase / GTP cyclohydrolase II: ribA.
6) 5-Amino-6-(1-D-ribitylamino)uracil + L-3,4-Dihydroxybutan-2-one 4-phosphate => 6,7-Dimethyl-8-(D-ribityl)lumazine. 5-Amino-6-(1-D-ribitylamino)uracil + L-3,4-Dihydroxybutan-2-one 4-phosphate <=> 6,7-Dimethyl-8-(D-ribityl)lumazine + 2 H2O + Orthophosphate (R04457, EC 2.5.1.78). Catalysed by 6,7-dimethyl-8-ribityllumazine synthase: ribH (NLU66_05805).
7) 6,7-Dimethyl-8-(D-ribityl)lumazine => Riboflavin. 2 6,7-Dimethyl-8-(D-ribityl)lumazine <=> Riboflavin + 5-Amino-6-(1-D-ribitylamino)uracil (R00066, EC 2.5.1.9). Catalysed by riboflavin synthase: NLU66_05795.
8) Riboflavin => FMN. ATP + Riboflavin <=> ADP + FMN (R00549, EC 2.7.1.26). Catalysed by riboflavin kinase / FMN adenylyltransferase: NLU66_14890.
9) FMN => FAD. ATP + FMN <=> Diphosphate + FAD (R00161, EC 2.7.7.2). Catalysed by riboflavin kinase / FMN adenylyltransferase: NLU66_14890.

## Reaction sequence 7 (genes listed for only part of it)
1) L-Aspartate => Iminoaspartate. L-Aspartate + Oxygen <=> Iminoaspartate + Hydrogen peroxide (R00481, EC 1.4.3.16). Catalysed by L-aspartate oxidase: nadB (NLU66_01065).
2) Iminoaspartate => Quinolinate. Quinolinate + 2 H2O + Orthophosphate <=> Iminoaspartate + Glycerone phosphate (R04292, EC 2.5.1.72). Catalysed by quinolinate synthase: nadA (NLU66_01070).
3) Quinolinate => Nicotinate D-ribonucleotide. Nicotinate D-ribonucleotide + Diphosphate + CO2 <=> Quinolinate + 5-Phospho-alpha-D-ribose 1-diphosphate (R03348, EC 2.4.2.19). Catalysed by nicotinate-nucleotide pyrophosphorylase (carboxylating): nadC (NLU66_01060).
4) Nicotinate D-ribonucleotide => Deamino-NAD+. ATP + Nicotinate D-ribonucleotide <=> Diphosphate + Deamino-NAD+ (R03005, EC 2.7.7.18). Catalysed by nicotinate-nucleotide adenylyltransferase: nadD (NLU66_10605).
5) Deamino-NAD+ => NAD+. Reaction R00189 or R00257.

## Reaction sequence 8 (genes listed for only part of it)
1) Glycine + NAD+ => ADP-5-ethyl-4-methylthiazole-2-carboxylate. Reaction R12026.
2) ADP-5-ethyl-4-methylthiazole-2-carboxylate => 2-(2-Carboxy-4-methylthiazol-5-yl)ethyl phosphate. Reaction R10711.
3) New starting compound: Aminoimidazole ribotide => 4-Amino-2-methyl-5-(phosphooxymethyl)pyrimidine. Aminoimidazole ribotide + S-Adenosyl-L-methionine <=> 4-Amino-2-methyl-5-(phosphooxymethyl)pyrimidine + 5'-Deoxyadenosine + L-Methionine + Formate + CO (R03472, EC 4.1.99.17). Catalysed by phosphomethylpyrimidine synthase: thiC (NLU66_00670).
4) 4-Amino-2-methyl-5-(phosphooxymethyl)pyrimidine => 4-Amino-5-hydroxymethyl-2-methylpyrimidine diphosphate. ATP + 4-Amino-2-methyl-5-(phosphooxymethyl)pyrimidine <=> ADP + 4-Amino-5-hydroxymethyl-2-methylpyrimidine diphosphate (R04509, EC 2.7.4.7). Catalysed by hydroxymethylpyrimidine/phosphomethylpyrimidine kinase: thiD (NLU66_16130).
5) 4-Amino-5-hydroxymethyl-2-methylpyrimidine diphosphate + 2-(2-Carboxy-4-methylthiazol-5-yl)ethyl phosphate => Thiamin monophosphate. 4-Amino-5-hydroxymethyl-2-methylpyrimidine diphosphate + 2-(2-Carboxy-4-methylthiazol-5-yl)ethyl phosphate <=> Thiamin monophosphate + Diphosphate + CO2 (R10712, EC 2.5.1.3). Catalysed by thiamine-phosphate pyrophosphorylase: thiE (NLU66_13455).
6) Thiamin monophosphate => Thiamin diphosphate. ATP + Thiamin monophosphate <=> ADP + Thiamin diphosphate (R00617, EC 2.7.4.16). Catalysed by thiamine-monophosphate kinase: thiL (NLU66_10405).

## Reaction sequence 9 (genes listed for only part of it)
1) UMP <=> UDP. ATP + UMP <=> ADP + UDP (R00158, EC 2.7.4.22). Catalysed by uridylate kinase: pyrH (NLU66_14995).
2) UDP <=> UTP. ATP + UDP <=> ADP + UTP (R00156, EC 2.7.4.6). Catalysed by nucleoside-diphosphate kinase: ndk.
3) UTP => CTP. Reaction R00571 or R00573.
4) CTP <=> CDP. ATP + CDP <=> ADP + CTP (R00570, EC 2.7.4.6). Catalysed by nucleoside-diphosphate kinase: ndk.

## Reaction sequence 10 (genes listed for only part of it)
1) 3-Methyl-2-oxobutanoic acid => 2-Dehydropantoate. 5,10-Methylenetetrahydrofolate + 3-Methyl-2-oxobutanoic acid + H2O <=> Tetrahydrofolate + 2-Dehydropantoate (R01226, EC 2.1.2.11). Catalysed by 3-methyl-2-oxobutanoate hydroxymethyltransferase: panB (NLU66_03410), panB (NLU66_11615).
2) 2-Dehydropantoate => (R)-Pantoate. Reaction R02472.
3) New starting compound: Spermine => 3-Aminopropanal. Reaction R09076.
4) 3-Aminopropanal => beta-Alanine. 3-Aminopropanal + NAD+ + H2O <=> beta-Alanine + NADH + H+ (R00904, EC 1.2.1.3). Catalysed by aldehyde dehydrogenase (NAD+): NLU66_04445.
5) (R)-Pantoate + beta-Alanine => Pantothenate. ATP + (R)-Pantoate + beta-Alanine <=> AMP + Diphosphate + Pantothenate (R02473, EC 6.3.2.1). Catalysed by pantoate--beta-alanine ligase: panC (NLU66_13725).

## Further reactions
- Chorismate <=> Isochorismate (R01717, EC 5.4.4.2). Catalysed by menaquinone-specific isochorismate synthase: NLU66_07530.
- Isochorismate => 2-Succinyl-5-enolpyruvyl-6-hydroxy-3-cyclohexene-1-carboxylate. Isochorismate + 2-Oxoglutarate <=> 2-Succinyl-5-enolpyruvyl-6-hydroxy-3-cyclohexene-1-carboxylate + CO2 (R08165, EC 2.2.1.9). Catalysed by 2-succinyl-5-enolpyruvyl-6-hydroxy-3-cyclohexene-1-carboxylate synthase: menD (NLU66_07520).
- 2-Succinylbenzoate => 2-Succinylbenzoyl-CoA. ATP + 2-Succinylbenzoate + CoA <=> AMP + Diphosphate + 2-Succinylbenzoyl-CoA (R04030, EC 6.2.1.26). Catalysed by o-succinylbenzoate---CoA ligase: NLU66_07500.
- 2-Succinylbenzoyl-CoA => 1,4-Dihydroxy-2-naphthoyl-CoA. 2-Succinylbenzoyl-CoA <=> 1,4-Dihydroxy-2-naphthoyl-CoA + H2O (R07263, EC 4.1.3.36). Catalysed by naphthoate synthase: NLU66_07505.
- Coproporphyrin III => Fe-coproporphyrin III. Fe-coproporphyrin III + 2 H+ <=> Coproporphyrin III + Fe2+ (R11329, EC 4.99.1.9). Catalysed by protoporphyrin/coproporphyrin ferrochelatase: NLU66_06190.
- D-Fructose 6-phosphate => D-Mannose 6-phosphate. D-Mannose 6-phosphate <=> D-Fructose 6-phosphate (R00772, EC 5.3.1.8). Catalysed by mannose-6-phosphate isomerase: manA (NLU66_04415).
- 7,8-Dihydroneopterin => 6-(Hydroxymethyl)-7,8-dihydropterin. 7,8-Dihydroneopterin <=> Glycolaldehyde + 6-(Hydroxymethyl)-7,8-dihydropterin (R03504, EC 4.1.2.25). Catalysed by dihydroneopterin aldolase / 2-amino-4-hydroxy-6-hydroxymethyldihydropteridine diphosphokinase: folK (NLU66_13750).
- 6-(Hydroxymethyl)-7,8-dihydropterin => Dihydropteroate. 6-(Hydroxymethyl)-7,8-dihydropterin + 4-Aminobenzoate <=> Dihydropteroate + H2O (R03066, EC 2.5.1.15). Catalysed by dihydropteroate synthase: folP (NLU66_13755).
- 6-Hydroxymethyl-7,8-dihydropterin diphosphate => Dihydropteroate. 6-Hydroxymethyl-7,8-dihydropterin diphosphate + 4-Aminobenzoate <=> Diphosphate + Dihydropteroate (R03067, EC 2.5.1.15). Catalysed by dihydropteroate synthase: folP.
- Dihydropteroate => Dihydrofolate. ATP + Dihydropteroate + L-Glutamate <=> ADP + Orthophosphate + Dihydrofolate (R02237, EC 6.3.2.12, 6.3.2.17). Catalysed by dihydrofolate synthase / folylpolyglutamate synthase: NLU66_15155.
- 2-Oxo-3-hydroxy-4-phosphobutanoate <=> O-Phospho-4-hydroxy-L-threonine. O-Phospho-4-hydroxy-L-threonine + 2-Oxoglutarate <=> 2-Oxo-3-hydroxy-4-phosphobutanoate + L-Glutamate (R05085, EC 2.6.1.52). Catalysed by phosphoserine aminotransferase: serC (NLU66_13235).
- L-Glutamine => Carbamoyl phosphate. 2 ATP + L-Glutamine + HCO3- + H2O <=> 2 ADP + Orthophosphate + L-Glutamate + Carbamoyl phosphate (R00575, EC 6.3.5.5). Catalysed by carbamoyl-phosphate synthase large subunit: carB (NLU66_12595); carbamoyl-phosphate synthase small subunit: carA (NLU66_12600).
- Orotate + 5-Phospho-alpha-D-ribose 1-diphosphate => Orotidine 5'-phosphate. Orotidine 5'-phosphate + Diphosphate <=> Orotate + 5-Phospho-alpha-D-ribose 1-diphosphate (R01870, EC 2.4.2.10). Catalysed by orotate phosphoribosyltransferase: pyrE (NLU66_06565).
- Orotidine 5'-phosphate => UMP. Orotidine 5'-phosphate <=> UMP + CO2 (R00965, EC 4.1.1.23). Catalysed by orotidine-5'-phosphate decarboxylase: pyrF (NLU66_12590).
- GTP => (8S)-3',8-Cyclo-7,8-dihydroguanosine 5'-triphosphate. GTP + S-Adenosyl-L-methionine + Reduced acceptor <=> (8S)-3',8-Cyclo-7,8-dihydroguanosine 5'-triphosphate + 5'-Deoxyadenosine + L-Methionine + Acceptor (R09394, EC 4.1.99.22). Catalysed by GTP 3',8-cyclase: moaA (NLU66_15950).
- (8S)-3',8-Cyclo-7,8-dihydroguanosine 5'-triphosphate => Precursor Z. (8S)-3',8-Cyclo-7,8-dihydroguanosine 5'-triphosphate + H2O <=> Precursor Z + Diphosphate (R11372, EC 4.6.1.17). Catalysed by cyclic pyranopterin monophosphate synthase: moaC (NLU66_15940).
- D-Ribose 5-phosphate + D-Glyceraldehyde 3-phosphate + L-Glutamine => Pyridoxal phosphate. D-Ribose 5-phosphate + D-Glyceraldehyde 3-phosphate + L-Glutamine <=> Pyridoxal phosphate + L-Glutamate + 3 H2O + Orthophosphate (R10089, EC 4.3.3.6). Catalysed by pyridoxal 5'-phosphate synthase pdxS subunit: pdxS (NLU66_02845); pyridoxal 5'-phosphate synthase pdxT subunit: pdxT (NLU66_02850).
- 7,8-Dihydroneopterin 3'-triphosphate => 7,8-Dihydroneopterin. 7,8-Dihydroneopterin 3'-triphosphate + 3 H2O <=> 7,8-Dihydroneopterin + 3 Orthophosphate (R04620, EC 3.1.3.1). Catalysed by alkaline phosphatase D: NLU66_01380.
- Chorismate => 4-Amino-4-deoxychorismate. Chorismate + L-Glutamine <=> 4-Amino-4-deoxychorismate + L-Glutamate (R01716, EC 2.6.1.85). Catalysed by para-aminobenzoate synthetase component II: NLU66_06030; para-aminobenzoate synthetase / 4-amino-4-deoxychorismate lyase: pabB (NLU66_09905).
- 4-Amino-4-deoxychorismate => 4-Aminobenzoate. 4-Amino-4-deoxychorismate <=> 4-Aminobenzoate + Pyruvate (R05553, EC 4.1.3.38). Catalysed by para-aminobenzoate synthetase / 4-amino-4-deoxychorismate lyase: pabB.
- Heme => Heme O. Heme + H2O + trans,trans-Farnesyl diphosphate <=> Heme O + Diphosphate (R07411, EC 2.5.1.141). Catalysed by heme o synthase: NLU66_12355.
- Heme O => Heme A. Heme O + H2O + 2 Acceptor <=> Heme A + 2 Reduced acceptor (R07412, EC 1.17.99.9). Catalysed by heme a synthase: NLU66_12705.
- GTP => 7,8-Dihydroneopterin 3'-triphosphate. GTP + H2O <=> 7,8-Dihydroneopterin 3'-triphosphate + Formate (R00424, EC 3.5.4.16). Catalysed by GTP cyclohydrolase IA: folE (NLU66_13760).
- 4-Methyl-5-(2-phosphooxyethyl)thiazole + 4-Amino-5-hydroxymethyl-2-methylpyrimidine diphosphate => Thiamin monophosphate. 4-Amino-5-hydroxymethyl-2-methylpyrimidine diphosphate + 4-Methyl-5-(2-phosphooxyethyl)thiazole <=> Diphosphate + Thiamin monophosphate (R03223, EC 2.5.1.3). Catalysed by thiamine-phosphate pyrophosphorylase: thiE.
- Tetrahydrofolate <=> THF-L-glutamate. ATP + Tetrahydrofolate + L-Glutamate <=> ADP + Orthophosphate + THF-L-glutamate (R00942, EC 6.3.2.17). Catalysed by dihydrofolate synthase / folylpolyglutamate synthase: NLU66_15155.
- 4-Amino-5-hydroxymethyl-2-methylpyrimidine => 4-Amino-2-methyl-5-(phosphooxymethyl)pyrimidine. ATP + 4-Amino-5-hydroxymethyl-2-methylpyrimidine <=> ADP + 4-Amino-2-methyl-5-(phosphooxymethyl)pyrimidine (R03471, EC 2.7.1.49). Catalysed by hydroxymethylpyrimidine/phosphomethylpyrimidine kinase: thiD.
- 5-(2-Hydroxyethyl)-4-methylthiazole => 4-Methyl-5-(2-phosphooxyethyl)thiazole. ATP + 5-(2-Hydroxyethyl)-4-methylthiazole <=> ADP + 4-Methyl-5-(2-phosphooxyethyl)thiazole (R04448, EC 2.7.1.50). Catalysed by hydroxyethylthiazole kinase: thiM (NLU66_13450).
- Enzyme N6-(dihydrolipoyl)lysine <=> Enzyme N6-(lipoyl)lysine. Enzyme N6-(dihydrolipoyl)lysine + NAD+ <=> Enzyme N6-(lipoyl)lysine + NADH + H+ (R07618, EC 1.8.1.4). Catalysed by dihydrolipoyl dehydrogenase: lpdA (NLU66_11685).
- L-Methionine => S-Adenosyl-L-methionine. Orthophosphate + Diphosphate + S-Adenosyl-L-methionine <=> ATP + L-Methionine + H2O (R00177, EC 2.5.1.6). Catalysed by S-adenosylmethionine synthetase: metK (NLU66_12565).
- THF-polyglutamate <=> THF-polyglutamate. ATP + THF-polyglutamate(n) + L-Glutamate <=> ADP + Orthophosphate + THF-polyglutamate(n+1) (R04241, EC 6.3.2.17). Catalysed by dihydrofolate synthase / folylpolyglutamate synthase: NLU66_15155.

Name of this pathway: Biosynthesis of cofactors - Brachybacterium sp. NBEC-018
KEGG pathway brha01240
Class: Pathway map

## Modules complete in this genome
- Adenine ribonucleotide biosynthesis, IMP => ADP,ATP (M00049)
- Coenzyme A biosynthesis, pantothenate => CoA (M00120)
- Siroheme biosynthesis, glutamyl-tRNA => siroheme (M00846)
- Lipoic acid biosynthesis, plants and bacteria, octanoyl-ACP => dihydrolipoyl-E2/H (M00881)
- Pyridoxal phosphate biosynthesis, R5P + glyceraldehyde-3P + glutamine => pyridoxal-P (M00916)
